Metabolic pathways - Citrobacter sedlakii (part 1 of 10)
KEGG pathway csed01100
Organism: Citrobacter sedlakii (Prokaryotes > Bacteria > Enterobacteria > Citrobacter)
The steps and any description are KEGG's general ones. This genome's genes are matched to them by orthology.
Class: Pathway map

Fatty acid biosynthesis, elongation (module M00083, complete in this genome):
1. Acetyl-[acyl-carrier protein] + Malonyl-[acyl-carrier protein] <=> Acetoacetyl-[acp]. Acetyl-[acyl-carrier protein] + Malonyl-[acyl-carrier protein] <=> Acetoacetyl-[acp] + CO2 + Acyl-carrier protein (R04355, EC 2.3.1.179, 2.3.1.41). Catalysed by 3-oxoacyl-[acyl-carrier-protein] synthase I: JY391_01405, fabB (JY391_07215); 3-oxoacyl-[acyl-carrier-protein] synthase II: JY391_01390, fabF (JY391_09815), JY391_20335.
2. Acetoacetyl-[acp] <=> (3R)-3-Hydroxybutanoyl-[acyl-carrier protein]. (3R)-3-Hydroxybutanoyl-[acyl-carrier protein] + NADP+ <=> Acetoacetyl-[acp] + NADPH + H+ (R04533, EC 1.1.1.100). Catalysed by 3-oxoacyl-[acyl-carrier protein] reductase: fabG (JY391_01395), fabG (JY391_09805), JY391_20320.
3. (3R)-3-Hydroxybutanoyl-[acyl-carrier protein] <=> But-2-enoyl-[acyl-carrier protein]. (3R)-3-Hydroxybutanoyl-[acyl-carrier protein] <=> But-2-enoyl-[acyl-carrier protein] + H2O (R04428, EC 4.2.1.59). Catalysed by 3-hydroxyacyl-[acyl-carrier protein] dehydratase / trans-2-decenoyl-[acyl-carrier protein] isomerase: fabA (JY391_13485); 3-hydroxyacyl-[acyl-carrier-protein] dehydratase: fabZ (JY391_17435).
4. But-2-enoyl-[acyl-carrier protein] <=> Butyryl-[acp]. Butyryl-[acp] + NAD+ <=> But-2-enoyl-[acyl-carrier protein] + NADH + H+ (R04429, EC 1.3.1.9). Catalysed by enoyl-[acyl-carrier protein] reductase I: fabI (JY391_10445). Alternatively: Butyryl-[acp] + NADP+ <=> But-2-enoyl-[acyl-carrier protein] + NADPH + H+ (R04430, EC 1.3.1.10). Catalysed by enoyl-[acyl-carrier protein] reductase I: fabI.
5. Butyryl-[acp] + Malonyl-[acyl-carrier protein] <=> 3-Oxohexanoyl-[acp]. Butyryl-[acp] + Malonyl-[acyl-carrier protein] <=> 3-Oxohexanoyl-[acp] + CO2 + Acyl-carrier protein (R04952, EC 2.3.1.179, 2.3.1.41). Catalysed by 3-oxoacyl-[acyl-carrier-protein] synthase I: JY391_01405, fabB; 3-oxoacyl-[acyl-carrier-protein] synthase II: JY391_01390, fabF, JY391_20335.
6. 3-Oxohexanoyl-[acp] <=> (3R)-3-Hydroxyhexanoyl-[acyl-carrier protein]. (3R)-3-Hydroxyhexanoyl-[acyl-carrier protein] + NADP+ <=> 3-Oxohexanoyl-[acp] + NADPH + H+ (R04953, EC 1.1.1.100). Catalysed by 3-oxoacyl-[acyl-carrier protein] reductase: fabG, JY391_20320.
7. (3R)-3-Hydroxyhexanoyl-[acyl-carrier protein] <=> trans-Hex-2-enoyl-[acp]. (3R)-3-Hydroxyhexanoyl-[acyl-carrier protein] <=> trans-Hex-2-enoyl-[acp] + H2O (R04954, EC 4.2.1.59). Catalysed by 3-hydroxyacyl-[acyl-carrier protein] dehydratase / trans-2-decenoyl-[acyl-carrier protein] isomerase: fabA; 3-hydroxyacyl-[acyl-carrier-protein] dehydratase: fabZ.
8. trans-Hex-2-enoyl-[acp] <=> Hexanoyl-[acp]. Hexanoyl-[acp] + NAD+ <=> trans-Hex-2-enoyl-[acp] + NADH + H+ (R04955, EC 1.3.1.9). Catalysed by enoyl-[acyl-carrier protein] reductase I: fabI. Alternatively: Hexanoyl-[acp] + NADP+ <=> trans-Hex-2-enoyl-[acp] + NADPH + H+ (R04956, EC 1.3.1.10). Catalysed by enoyl-[acyl-carrier protein] reductase I: fabI.
9. Hexanoyl-[acp] + Malonyl-[acyl-carrier protein] <=> 3-Oxooctanoyl-[acp]. Hexanoyl-[acp] + Malonyl-[acyl-carrier protein] <=> 3-Oxooctanoyl-[acp] + CO2 + Acyl-carrier protein (R04957, EC 2.3.1.179, 2.3.1.41). Catalysed by 3-oxoacyl-[acyl-carrier-protein] synthase I: JY391_01405, fabB; 3-oxoacyl-[acyl-carrier-protein] synthase II: JY391_01390, fabF, JY391_20335.
10. 3-Oxooctanoyl-[acp] <=> (3R)-3-Hydroxyoctanoyl-[acyl-carrier protein]. (3R)-3-Hydroxyoctanoyl-[acyl-carrier protein] + NADP+ <=> 3-Oxooctanoyl-[acp] + NADPH + H+ (R04536, EC 1.1.1.100). Catalysed by 3-oxoacyl-[acyl-carrier protein] reductase: fabG, JY391_20320.
11. (3R)-3-Hydroxyoctanoyl-[acyl-carrier protein] <=> trans-Oct-2-enoyl-[acp]. (3R)-3-Hydroxyoctanoyl-[acyl-carrier protein] <=> trans-Oct-2-enoyl-[acp] + H2O (R04537, EC 4.2.1.59). Catalysed by 3-hydroxyacyl-[acyl-carrier protein] dehydratase / trans-2-decenoyl-[acyl-carrier protein] isomerase: fabA; 3-hydroxyacyl-[acyl-carrier-protein] dehydratase: fabZ.
12. trans-Oct-2-enoyl-[acp] <=> Octanoyl-[acp]. Octanoyl-[acp] + NAD+ <=> trans-Oct-2-enoyl-[acp] + NADH + H+ (R04958, EC 1.3.1.9). Catalysed by enoyl-[acyl-carrier protein] reductase I: fabI. Alternatively: Octanoyl-[acp] + NADP+ <=> trans-Oct-2-enoyl-[acp] + NADPH + H+ (R04959, EC 1.3.1.10). Catalysed by enoyl-[acyl-carrier protein] reductase I: fabI.
13. Octanoyl-[acp] + Malonyl-[acyl-carrier protein] <=> 3-Oxodecanoyl-[acp]. Octanoyl-[acp] + Malonyl-[acyl-carrier protein] <=> 3-Oxodecanoyl-[acp] + CO2 + Acyl-carrier protein (R04960, EC 2.3.1.179, 2.3.1.41). Catalysed by 3-oxoacyl-[acyl-carrier-protein] synthase I: JY391_01405, fabB; 3-oxoacyl-[acyl-carrier-protein] synthase II: JY391_01390, fabF, JY391_20335.
14. 3-Oxodecanoyl-[acp] <=> (3R)-3-Hydroxydecanoyl-[acyl-carrier protein]. (3R)-3-Hydroxydecanoyl-[acyl-carrier protein] + NADP+ <=> 3-Oxodecanoyl-[acp] + NADPH (R04534, EC 1.1.1.100). Catalysed by 3-oxoacyl-[acyl-carrier protein] reductase: fabG, JY391_20320.
15. (3R)-3-Hydroxydecanoyl-[acyl-carrier protein] <=> trans-Dec-2-enoyl-[acp]. (3R)-3-Hydroxydecanoyl-[acyl-carrier protein] <=> trans-Dec-2-enoyl-[acp] + H2O (R04535, EC 4.2.1.59). Catalysed by 3-hydroxyacyl-[acyl-carrier protein] dehydratase / trans-2-decenoyl-[acyl-carrier protein] isomerase: fabA; 3-hydroxyacyl-[acyl-carrier-protein] dehydratase: fabZ.
16. trans-Dec-2-enoyl-[acp] <=> Decanoyl-[acp]. Decanoyl-[acp] + NAD+ <=> trans-Dec-2-enoyl-[acp] + NADH + H+ (R04961, EC 1.3.1.9). Catalysed by enoyl-[acyl-carrier protein] reductase I: fabI. Alternatively: Decanoyl-[acp] + NADP+ <=> trans-Dec-2-enoyl-[acp] + NADPH + H+ (R04962, EC 1.3.1.10). Catalysed by enoyl-[acyl-carrier protein] reductase I: fabI.
17. Decanoyl-[acp] + Malonyl-[acyl-carrier protein] <=> 3-Oxododecanoyl-[acp]. Decanoyl-[acp] + Malonyl-[acyl-carrier protein] <=> 3-Oxododecanoyl-[acp] + CO2 + Acyl-carrier protein (R04963, EC 2.3.1.179, 2.3.1.41). Catalysed by 3-oxoacyl-[acyl-carrier-protein] synthase I: JY391_01405, fabB; 3-oxoacyl-[acyl-carrier-protein] synthase II: JY391_01390, fabF, JY391_20335.
18. 3-Oxododecanoyl-[acp] <=> (3R)-3-Hydroxydodecanoyl-[acyl-carrier protein]. (3R)-3-Hydroxydodecanoyl-[acyl-carrier protein] + NADP+ <=> 3-Oxododecanoyl-[acp] + NADPH + H+ (R04964, EC 1.1.1.100). Catalysed by 3-oxoacyl-[acyl-carrier protein] reductase: fabG, JY391_20320.
19. (3R)-3-Hydroxydodecanoyl-[acyl-carrier protein] <=> trans-Dodec-2-enoyl-[acp]. (3R)-3-Hydroxydodecanoyl-[acyl-carrier protein] <=> trans-Dodec-2-enoyl-[acp] + H2O (R04965, EC 4.2.1.59). Catalysed by 3-hydroxyacyl-[acyl-carrier protein] dehydratase / trans-2-decenoyl-[acyl-carrier protein] isomerase: fabA; 3-hydroxyacyl-[acyl-carrier-protein] dehydratase: fabZ.
20. trans-Dodec-2-enoyl-[acp] <=> Dodecanoyl-[acyl-carrier protein]. Dodecanoyl-[acyl-carrier protein] + NAD+ <=> trans-Dodec-2-enoyl-[acp] + NADH + H+ (R04724, EC 1.3.1.9). Catalysed by enoyl-[acyl-carrier protein] reductase I: fabI. Alternatively: Dodecanoyl-[acyl-carrier protein] + NADP+ <=> trans-Dodec-2-enoyl-[acp] + NADPH + H+ (R04725, EC 1.3.1.10). Catalysed by enoyl-[acyl-carrier protein] reductase I: fabI.
21. Dodecanoyl-[acyl-carrier protein] + Malonyl-[acyl-carrier protein] <=> 3-Oxotetradecanoyl-[acp]. Dodecanoyl-[acyl-carrier protein] + Malonyl-[acyl-carrier protein] <=> 3-Oxotetradecanoyl-[acp] + CO2 + Acyl-carrier protein (R04726, EC 2.3.1.179, 2.3.1.41). Catalysed by 3-oxoacyl-[acyl-carrier-protein] synthase I: JY391_01405, fabB; 3-oxoacyl-[acyl-carrier-protein] synthase II: JY391_01390, fabF, JY391_20335.
22. 3-Oxotetradecanoyl-[acp] <=> (3R)-3-Hydroxytetradecanoyl-[acyl-carrier protein]. (3R)-3-Hydroxytetradecanoyl-[acyl-carrier protein] + NADP+ <=> 3-Oxotetradecanoyl-[acp] + NADPH + H+ (R04566, EC 1.1.1.100). Catalysed by 3-oxoacyl-[acyl-carrier protein] reductase: fabG, JY391_20320.
23. (3R)-3-Hydroxytetradecanoyl-[acyl-carrier protein] <=> trans-Tetradec-2-enoyl-[acp]. (3R)-3-Hydroxytetradecanoyl-[acyl-carrier protein] <=> trans-Tetradec-2-enoyl-[acp] + H2O (R04568, EC 4.2.1.59). Catalysed by 3-hydroxyacyl-[acyl-carrier protein] dehydratase / trans-2-decenoyl-[acyl-carrier protein] isomerase: fabA; 3-hydroxyacyl-[acyl-carrier-protein] dehydratase: fabZ.
24. trans-Tetradec-2-enoyl-[acp] <=> Tetradecanoyl-[acp]. Tetradecanoyl-[acp] + NAD+ <=> trans-Tetradec-2-enoyl-[acp] + NADH + H+ (R04966, EC 1.3.1.9). Catalysed by enoyl-[acyl-carrier protein] reductase I: fabI. Alternatively: Tetradecanoyl-[acp] + NADP+ <=> trans-Tetradec-2-enoyl-[acp] + NADPH + H+ (R04967, EC 1.3.1.10). Catalysed by enoyl-[acyl-carrier protein] reductase I: fabI.
25. Tetradecanoyl-[acp] + Malonyl-[acyl-carrier protein] <=> 3-Oxohexadecanoyl-[acp]. Tetradecanoyl-[acp] + Malonyl-[acyl-carrier protein] <=> 3-Oxohexadecanoyl-[acp] + CO2 + Acyl-carrier protein (R04968, EC 2.3.1.179, 2.3.1.41). Catalysed by 3-oxoacyl-[acyl-carrier-protein] synthase I: JY391_01405, fabB; 3-oxoacyl-[acyl-carrier-protein] synthase II: JY391_01390, fabF, JY391_20335.
26. 3-Oxohexadecanoyl-[acp] <=> (3R)-3-Hydroxypalmitoyl-[acyl-carrier protein]. (3R)-3-Hydroxypalmitoyl-[acyl-carrier protein] + NADP+ <=> 3-Oxohexadecanoyl-[acp] + NADPH + H+ (R04543, EC 1.1.1.100). Catalysed by 3-oxoacyl-[acyl-carrier protein] reductase: fabG, JY391_20320.
27. (3R)-3-Hydroxypalmitoyl-[acyl-carrier protein] <=> trans-Hexadec-2-enoyl-[acp]. (3R)-3-Hydroxypalmitoyl-[acyl-carrier protein] <=> trans-Hexadec-2-enoyl-[acp] + H2O (R04544, EC 4.2.1.59). Catalysed by 3-hydroxyacyl-[acyl-carrier protein] dehydratase / trans-2-decenoyl-[acyl-carrier protein] isomerase: fabA; 3-hydroxyacyl-[acyl-carrier-protein] dehydratase: fabZ.
28. trans-Hexadec-2-enoyl-[acp] <=> Hexadecanoyl-[acp]. Hexadecanoyl-[acp] + NAD+ <=> trans-Hexadec-2-enoyl-[acp] + NADH + H+ (R04969, EC 1.3.1.9). Catalysed by enoyl-[acyl-carrier protein] reductase I: fabI. Alternatively: Hexadecanoyl-[acp] + NADP+ <=> trans-Hexadec-2-enoyl-[acp] + NADPH + H+ (R04970, EC 1.3.1.10). Catalysed by enoyl-[acyl-carrier protein] reductase I: fabI.

beta-Oxidation (module M00087, complete in this genome):
1. Palmitoyl-CoA <=> trans-Hexadec-2-enoyl-CoA. Palmitoyl-CoA + FAD <=> trans-Hexadec-2-enoyl-CoA + FADH2 (R01279, EC 1.3.99.-). Catalysed by acyl-CoA dehydrogenase: fadE (JY391_17245).
2. trans-Hexadec-2-enoyl-CoA <=> (S)-3-Hydroxyhexadecanoyl-CoA. (S)-3-Hydroxyhexadecanoyl-CoA <=> trans-Hexadec-2-enoyl-CoA + H2O (R04738, EC 4.2.1.17). Catalysed by 3-hydroxyacyl-CoA dehydrogenase / enoyl-CoA hydratase / 3-hydroxybutyryl-CoA epimerase: fadJ (JY391_07165); 3-hydroxyacyl-CoA dehydrogenase / enoyl-CoA hydratase / 3-hydroxybutyryl-CoA epimerase / enoyl-CoA isomerase: fadB (JY391_21855).
3. (S)-3-Hydroxyhexadecanoyl-CoA <=> 3-Oxopalmitoyl-CoA. (S)-3-Hydroxyhexadecanoyl-CoA + NAD+ <=> 3-Oxopalmitoyl-CoA + NADH + H+ (R04737, EC 1.1.1.35). Catalysed by 3-hydroxyacyl-CoA dehydrogenase / enoyl-CoA hydratase / 3-hydroxybutyryl-CoA epimerase: fadJ; 3-hydroxyacyl-CoA dehydrogenase / enoyl-CoA hydratase / 3-hydroxybutyryl-CoA epimerase / enoyl-CoA isomerase: fadB.
4. 3-Oxopalmitoyl-CoA <=> Tetradecanoyl-CoA + Acetyl-CoA. Tetradecanoyl-CoA + Acetyl-CoA <=> CoA + 3-Oxopalmitoyl-CoA (R03991, EC 2.3.1.16). Catalysed by acetyl-CoA acyltransferase: fadI (JY391_07160), fadA (JY391_21860).
5. Tetradecanoyl-CoA <=> trans-Tetradec-2-enoyl-CoA. Tetradecanoyl-CoA + FAD <=> trans-Tetradec-2-enoyl-CoA + FADH2 (R03990, EC 1.3.99.-). Catalysed by acyl-CoA dehydrogenase: fadE.
6. trans-Tetradec-2-enoyl-CoA <=> (S)-3-Hydroxytetradecanoyl-CoA. (S)-3-Hydroxytetradecanoyl-CoA <=> trans-Tetradec-2-enoyl-CoA + H2O (R04740, EC 4.2.1.17). Catalysed by 3-hydroxyacyl-CoA dehydrogenase / enoyl-CoA hydratase / 3-hydroxybutyryl-CoA epimerase: fadJ; 3-hydroxyacyl-CoA dehydrogenase / enoyl-CoA hydratase / 3-hydroxybutyryl-CoA epimerase / enoyl-CoA isomerase: fadB.
7. (S)-3-Hydroxytetradecanoyl-CoA <=> 3-Oxotetradecanoyl-CoA. (S)-3-Hydroxytetradecanoyl-CoA + NAD+ <=> 3-Oxotetradecanoyl-CoA + NADH (R04739, EC 1.1.1.35). Catalysed by 3-hydroxyacyl-CoA dehydrogenase / enoyl-CoA hydratase / 3-hydroxybutyryl-CoA epimerase: fadJ; 3-hydroxyacyl-CoA dehydrogenase / enoyl-CoA hydratase / 3-hydroxybutyryl-CoA epimerase / enoyl-CoA isomerase: fadB.
8. 3-Oxotetradecanoyl-CoA <=> Lauroyl-CoA + Acetyl-CoA. Lauroyl-CoA + Acetyl-CoA <=> CoA + 3-Oxotetradecanoyl-CoA (R03858, EC 2.3.1.16). Catalysed by acetyl-CoA acyltransferase: fadI, fadA.
9. Lauroyl-CoA <=> 2-trans-Dodecenoyl-CoA. Lauroyl-CoA + FAD <=> 2-trans-Dodecenoyl-CoA + FADH2 (R03857, EC 1.3.99.-). Catalysed by acyl-CoA dehydrogenase: fadE.
10. 2-trans-Dodecenoyl-CoA <=> (S)-3-Hydroxydodecanoyl-CoA. (S)-3-Hydroxydodecanoyl-CoA <=> 2-trans-Dodecenoyl-CoA + H2O (R04170, EC 4.2.1.17). Catalysed by 3-hydroxyacyl-CoA dehydrogenase / enoyl-CoA hydratase / 3-hydroxybutyryl-CoA epimerase: fadJ; 3-hydroxyacyl-CoA dehydrogenase / enoyl-CoA hydratase / 3-hydroxybutyryl-CoA epimerase / enoyl-CoA isomerase: fadB.
11. (S)-3-Hydroxydodecanoyl-CoA <=> 3-Oxododecanoyl-CoA. (S)-3-Hydroxydodecanoyl-CoA + NAD+ <=> 3-Oxododecanoyl-CoA + NADH + H+ (R04741, EC 1.1.1.35). Catalysed by 3-hydroxyacyl-CoA dehydrogenase / enoyl-CoA hydratase / 3-hydroxybutyryl-CoA epimerase: fadJ; 3-hydroxyacyl-CoA dehydrogenase / enoyl-CoA hydratase / 3-hydroxybutyryl-CoA epimerase / enoyl-CoA isomerase: fadB.
12. 3-Oxododecanoyl-CoA <=> Decanoyl-CoA + Acetyl-CoA. Decanoyl-CoA + Acetyl-CoA <=> CoA + 3-Oxododecanoyl-CoA (R04742, EC 2.3.1.16). Catalysed by acetyl-CoA acyltransferase: fadI, fadA.
13. Decanoyl-CoA <=> trans-Dec-2-enoyl-CoA. Decanoyl-CoA + FAD <=> trans-Dec-2-enoyl-CoA + FADH2 (R04754, EC 1.3.99.-). Catalysed by acyl-CoA dehydrogenase: fadE.
14. trans-Dec-2-enoyl-CoA <=> (S)-Hydroxydecanoyl-CoA. (S)-Hydroxydecanoyl-CoA <=> trans-Dec-2-enoyl-CoA + H2O (R04744, EC 4.2.1.17). Catalysed by 3-hydroxyacyl-CoA dehydrogenase / enoyl-CoA hydratase / 3-hydroxybutyryl-CoA epimerase: fadJ; 3-hydroxyacyl-CoA dehydrogenase / enoyl-CoA hydratase / 3-hydroxybutyryl-CoA epimerase / enoyl-CoA isomerase: fadB.
15. (S)-Hydroxydecanoyl-CoA <=> 3-Oxodecanoyl-CoA. Reaction R04743. No gene is listed for this step.
16. 3-Oxodecanoyl-CoA <=> Octanoyl-CoA + Acetyl-CoA. Octanoyl-CoA + Acetyl-CoA <=> CoA + 3-Oxodecanoyl-CoA (R03778, EC 2.3.1.16). Catalysed by acetyl-CoA acyltransferase: fadI, fadA.
17. Octanoyl-CoA <=> trans-Oct-2-enoyl-CoA. Octanoyl-CoA + FAD <=> trans-Oct-2-enoyl-CoA + FADH2 (R03777, EC 1.3.99.-). Catalysed by acyl-CoA dehydrogenase: fadE.
18. trans-Oct-2-enoyl-CoA <=> (S)-3-Hydroxyoctanoyl-CoA. (S)-3-Hydroxyoctanoyl-CoA <=> trans-Oct-2-enoyl-CoA + H2O (R04746, EC 4.2.1.17). Catalysed by 3-hydroxyacyl-CoA dehydrogenase / enoyl-CoA hydratase / 3-hydroxybutyryl-CoA epimerase: fadJ; 3-hydroxyacyl-CoA dehydrogenase / enoyl-CoA hydratase / 3-hydroxybutyryl-CoA epimerase / enoyl-CoA isomerase: fadB.
19. (S)-3-Hydroxyoctanoyl-CoA <=> 3-Oxooctanoyl-CoA. (S)-3-Hydroxyoctanoyl-CoA + NAD+ <=> 3-Oxooctanoyl-CoA + NADH + H+ (R04745, EC 1.1.1.35). Catalysed by 3-hydroxyacyl-CoA dehydrogenase / enoyl-CoA hydratase / 3-hydroxybutyryl-CoA epimerase: fadJ; 3-hydroxyacyl-CoA dehydrogenase / enoyl-CoA hydratase / 3-hydroxybutyryl-CoA epimerase / enoyl-CoA isomerase: fadB.
20. 3-Oxooctanoyl-CoA <=> Hexanoyl-CoA + Acetyl-CoA. Hexanoyl-CoA + Acetyl-CoA <=> CoA + 3-Oxooctanoyl-CoA (R04747, EC 2.3.1.16). Catalysed by acetyl-CoA acyltransferase: fadI, fadA.
21. Hexanoyl-CoA <=> trans-Hex-2-enoyl-CoA. Hexanoyl-CoA + FAD <=> trans-Hex-2-enoyl-CoA + FADH2 (R04751, EC 1.3.99.-). Catalysed by acyl-CoA dehydrogenase: fadE.
22. trans-Hex-2-enoyl-CoA <=> (S)-Hydroxyhexanoyl-CoA. (S)-Hydroxyhexanoyl-CoA <=> trans-Hex-2-enoyl-CoA + H2O (R04749, EC 4.2.1.17). Catalysed by 3-hydroxyacyl-CoA dehydrogenase / enoyl-CoA hydratase / 3-hydroxybutyryl-CoA epimerase: fadJ; 3-hydroxyacyl-CoA dehydrogenase / enoyl-CoA hydratase / 3-hydroxybutyryl-CoA epimerase / enoyl-CoA isomerase: fadB.
23. (S)-Hydroxyhexanoyl-CoA <=> 3-Oxohexanoyl-CoA. (S)-Hydroxyhexanoyl-CoA + NAD+ <=> 3-Oxohexanoyl-CoA + NADH + H+ (R04748, EC 1.1.1.35). Catalysed by 3-hydroxyacyl-CoA dehydrogenase / enoyl-CoA hydratase / 3-hydroxybutyryl-CoA epimerase: fadJ; 3-hydroxyacyl-CoA dehydrogenase / enoyl-CoA hydratase / 3-hydroxybutyryl-CoA epimerase / enoyl-CoA isomerase: fadB.
24. 3-Oxohexanoyl-CoA <=> Butanoyl-CoA + Acetyl-CoA. Acetyl-CoA + Butanoyl-CoA <=> CoA + 3-Oxohexanoyl-CoA (R01177, EC 2.3.1.16, 2.3.1.9). Catalysed by acetyl-CoA C-acetyltransferase: JY391_01760, JY391_04220, JY391_07635, JY391_11190; acetyl-CoA acyltransferase: fadI, fadA.
25. Butanoyl-CoA <=> Crotonoyl-CoA. Butanoyl-CoA + FAD <=> FADH2 + Crotonoyl-CoA (R01175, EC 1.3.99.-). Catalysed by acyl-CoA dehydrogenase: fadE.
26. Crotonoyl-CoA <=> (S)-3-Hydroxybutanoyl-CoA. (S)-3-Hydroxybutanoyl-CoA <=> Crotonoyl-CoA + H2O (R03026, EC 4.2.1.17). Catalysed by 3-hydroxyacyl-CoA dehydrogenase / enoyl-CoA hydratase / 3-hydroxybutyryl-CoA epimerase: fadJ; 3-hydroxyacyl-CoA dehydrogenase / enoyl-CoA hydratase / 3-hydroxybutyryl-CoA epimerase / enoyl-CoA isomerase: fadB.
27. (S)-3-Hydroxybutanoyl-CoA <=> Acetoacetyl-CoA. (S)-3-Hydroxybutanoyl-CoA + NAD+ <=> Acetoacetyl-CoA + NADH + H+ (R01975, EC 1.1.1.35). Catalysed by 3-hydroxyacyl-CoA dehydrogenase / enoyl-CoA hydratase / 3-hydroxybutyryl-CoA epimerase: fadJ; 3-hydroxyacyl-CoA dehydrogenase / enoyl-CoA hydratase / 3-hydroxybutyryl-CoA epimerase / enoyl-CoA isomerase: fadB.
28. Acetoacetyl-CoA <=> Acetyl-CoA. 2 Acetyl-CoA <=> CoA + Acetoacetyl-CoA (R00238, EC 2.3.1.16, 2.3.1.9). Catalysed by acetyl-CoA C-acetyltransferase: JY391_01760, JY391_04220, JY391_07635, JY391_11190; acetyl-CoA acyltransferase: fadI, fadA.

Citrate cycle (TCA cycle, Krebs cycle) (module M00009, complete in this genome):
1. Acetyl-CoA + Oxaloacetate <=> Citrate. Citrate + CoA <=> Acetyl-CoA + H2O + Oxaloacetate (R00351, EC 2.3.3.1, 2.3.3.5). Catalysed by citrate synthase: JY391_14835; 2-methylcitrate synthase: prpC (JY391_16965).
2. Citrate <=> Isocitrate. Citrate <=> cis-Aconitate + H2O (R01325, EC 4.2.1.3). Catalysed by aconitate hydratase 2 / 2-methylisocitrate dehydratase: acnB (JY391_17735); aconitate hydratase A / 2-methylisocitrate dehydratase: acnA (JY391_10380). Then: Isocitrate <=> cis-Aconitate + H2O (R01900, EC 4.2.1.3). Catalysed by aconitate hydratase 2 / 2-methylisocitrate dehydratase: acnB; aconitate hydratase A / 2-methylisocitrate dehydratase: acnA. Alternatively: Citrate <=> Isocitrate (R01324, EC 4.2.1.3). Catalysed by aconitate hydratase 2 / 2-methylisocitrate dehydratase: acnB; aconitate hydratase A / 2-methylisocitrate dehydratase: acnA.
3. Isocitrate <=> 2-Oxoglutarate. Isocitrate + NADP+ <=> Oxalosuccinate + NADPH + H+ (R01899, EC 1.1.1.42). Catalysed by isocitrate dehydrogenase: icd (JY391_12685). Then: Oxalosuccinate <=> 2-Oxoglutarate + CO2 (R00268, EC 1.1.1.42). Catalysed by isocitrate dehydrogenase: icd. Alternatively: Isocitrate + NADP+ <=> 2-Oxoglutarate + CO2 + NADPH + H+ (R00267, EC 1.1.1.42). Catalysed by isocitrate dehydrogenase: icd.
4. 2-Oxoglutarate + Enzyme N6-(lipoyl)lysine => [Dihydrolipoyllysine-residue succinyltransferase] S-succinyldihydrolipoyllysine. 2-Oxoglutarate + Thiamin diphosphate <=> 3-Carboxy-1-hydroxypropyl-ThPP + CO2 (R00621, EC 1.2.4.2). Catalysed by 2-oxoglutarate dehydrogenase E1 component: sucA (JY391_14810). Then: 3-Carboxy-1-hydroxypropyl-ThPP + Enzyme N6-(lipoyl)lysine <=> [Dihydrolipoyllysine-residue succinyltransferase] S-succinyldihydrolipoyllysine + Thiamin diphosphate (R03316, EC 1.2.4.2). Catalysed by 2-oxoglutarate dehydrogenase E1 component: sucA. Alternatively: 2-Oxoglutarate + Enzyme N6-(lipoyl)lysine <=> [Dihydrolipoyllysine-residue succinyltransferase] S-succinyldihydrolipoyllysine + CO2 (R01700, EC 1.2.4.2). Catalysed by 2-oxoglutarate dehydrogenase E1 component: sucA.
5. [Dihydrolipoyllysine-residue succinyltransferase] S-succinyldihydrolipoyllysine => Succinyl-CoA + Enzyme N6-(dihydrolipoyl)lysine. Succinyl-CoA + Enzyme N6-(dihydrolipoyl)lysine <=> CoA + [Dihydrolipoyllysine-residue succinyltransferase] S-succinyldihydrolipoyllysine (R02570, EC 2.3.1.61). Catalysed by 2-oxoglutarate dehydrogenase E2 component (dihydrolipoamide succinyltransferase): odhB (JY391_14805).
6. Enzyme N6-(dihydrolipoyl)lysine <=> Enzyme N6-(lipoyl)lysine. Enzyme N6-(dihydrolipoyl)lysine + NAD+ <=> Enzyme N6-(lipoyl)lysine + NADH + H+ (R07618, EC 1.8.1.4). Catalysed by dihydrolipoyl dehydrogenase: lpdA (JY391_17750).
7. Succinyl-CoA <=> Succinate. ATP + Succinate + CoA <=> ADP + Orthophosphate + Succinyl-CoA (R00405, EC 6.2.1.5). Catalysed by succinyl-CoA synthetase alpha subunit: sucD (JY391_14795); succinyl-CoA synthetase beta subunit: sucC (JY391_14800).
8. Succinate <=> Fumarate. Quinone + Succinate <=> Hydroquinone + Fumarate (R02164, EC 1.3.5.1). Catalysed by succinate dehydrogenase flavoprotein subunit: sdhA (JY391_14820); succinate dehydrogenase iron-sulfur subunit: sdhB (JY391_14815); succinate dehydrogenase cytochrome b subunit: sdhC (JY391_14830); succinate dehydrogenase membrane anchor subunit: sdhD (JY391_14825); succinate dehydrogenase flavoprotein subunit: frdA (JY391_20005); succinate dehydrogenase iron-sulfur subunit: frdB (JY391_20010); succinate dehydrogenase subunit C: frdC (JY391_20015); succinate dehydrogenase subunit D: frdD (JY391_20020).
9. Fumarate <=> (S)-Malate. (S)-Malate <=> Fumarate + H2O (R01082, EC 4.2.1.2). Catalysed by fumarate hydratase D: fumD (JY391_11980); fumarate hydratase, class I: fumB (JY391_11650), JY391_14775, JY391_20460; fumarate hydratase, class II: fumC (JY391_11645); fumarate hydratase E: JY391_18450.
10. (S)-Malate <=> Oxaloacetate. (S)-Malate + NAD+ <=> Oxaloacetate + NADH + H+ (R00342, EC 1.1.1.37). Catalysed by malate dehydrogenase: mdh (JY391_02630). Alternatively: (S)-Malate + Quinone <=> Oxaloacetate + Hydroquinone (R00361, EC 1.1.5.4). Catalysed by malate dehydrogenase (quinone): mqo (JY391_07715).

Tetrahydrofolate biosynthesis, GTP => THF (module M00126, complete in this genome):
1. GTP <=> Formamidopyrimidine nucleoside triphosphate. GTP + H2O <=> Formamidopyrimidine nucleoside triphosphate (R00428, EC 3.5.4.16). Catalysed by GTP cyclohydrolase IA: folE (JY391_08105).
2. Formamidopyrimidine nucleoside triphosphate <=> 2,5-Diaminopyrimidine nucleoside triphosphate. Formamidopyrimidine nucleoside triphosphate + H2O <=> 2,5-Diaminopyrimidine nucleoside triphosphate + Formate (R05046, EC 3.5.4.16). Catalysed by GTP cyclohydrolase IA: folE.
3. 2,5-Diaminopyrimidine nucleoside triphosphate <=> 2,5-Diamino-6-(5'-triphosphoryl-3',4'-trihydroxy-2'-oxopentyl)-amino-4-oxopyrimidine (R05048, EC 3.5.4.16). Catalysed by GTP cyclohydrolase IA: folE.
4. 2,5-Diamino-6-(5'-triphosphoryl-3',4'-trihydroxy-2'-oxopentyl)-amino-4-oxopyrimidine <=> 7,8-Dihydroneopterin 3'-triphosphate. 7,8-Dihydroneopterin 3'-triphosphate + H2O <=> 2,5-Diamino-6-(5'-triphosphoryl-3',4'-trihydroxy-2'-oxopentyl)-amino-4-oxopyrimidine (R04639, EC 3.5.4.16). Catalysed by GTP cyclohydrolase IA: folE.
5. 7,8-Dihydroneopterin 3'-triphosphate <=> Dihydroneopterin phosphate. 7,8-Dihydroneopterin 3'-triphosphate + H2O <=> Dihydroneopterin phosphate + Diphosphate (R04638, EC 3.6.1.67). Catalysed by dihydroneopterin triphosphate diphosphatase: nudB (JY391_09475).
6. Dihydroneopterin phosphate <=> 7,8-Dihydroneopterin. Reaction R04621. No gene is listed for this step.
7. 7,8-Dihydroneopterin <=> 6-(Hydroxymethyl)-7,8-dihydropterin. 7,8-Dihydroneopterin <=> Glycolaldehyde + 6-(Hydroxymethyl)-7,8-dihydropterin (R03504, EC 4.1.2.25). Catalysed by 7,8-dihydroneopterin aldolase/epimerase/oxygenase: folB (JY391_19065).
8. 6-(Hydroxymethyl)-7,8-dihydropterin <=> 6-Hydroxymethyl-7,8-dihydropterin diphosphate. ATP + 6-(Hydroxymethyl)-7,8-dihydropterin <=> AMP + 6-Hydroxymethyl-7,8-dihydropterin diphosphate (R03503, EC 2.7.6.3). Catalysed by 2-amino-4-hydroxy-6-hydroxymethyldihydropteridine diphosphokinase: folK (JY391_17635).
9. From the product of step 7: 6-(Hydroxymethyl)-7,8-dihydropterin <=> Dihydropteroate. 6-(Hydroxymethyl)-7,8-dihydropterin + 4-Aminobenzoate <=> Dihydropteroate + H2O (R03066, EC 2.5.1.15). Catalysed by dihydropteroate synthase: folP (JY391_02930); dihydropteroate synthase type 1: sul1 (JY391_23200), sul1 (JY391_23220).
10. From the product of step 8: 6-Hydroxymethyl-7,8-dihydropterin diphosphate <=> Dihydropteroate. 6-Hydroxymethyl-7,8-dihydropterin diphosphate + 4-Aminobenzoate <=> Diphosphate + Dihydropteroate (R03067, EC 2.5.1.15). Catalysed by dihydropteroate synthase: folP; dihydropteroate synthase type 1: sul1.
11. Dihydropteroate <=> Dihydrofolate. ATP + Dihydropteroate + L-Glutamate <=> ADP + Orthophosphate + Dihydrofolate (R02237, EC 6.3.2.12, 6.3.2.17). Catalysed by dihydrofolate synthase / folylpolyglutamate synthase: folC (JY391_07255).
12. Dihydrofolate <=> Tetrahydrofolate. Tetrahydrofolate + NAD+ <=> Dihydrofolate + NADH + H+ (R00936, EC 1.5.1.3). Catalysed by dihydrofolate reductase: folA (JY391_18085); dihydromonapterin reductase / dihydrofolate reductase: folM (JY391_11620); dihydrofolate reductase (trimethoprim resistance protein): JY391_23165, JY391_23585. Alternatively: Tetrahydrofolate + NADP+ <=> Dihydrofolate + NADPH + H+ (R00939, EC 1.5.1.3). Catalysed by dihydrofolate reductase: folA; dihydromonapterin reductase / dihydrofolate reductase: folM; dihydrofolate reductase (trimethoprim resistance protein): JY391_23165, JY391_23585.

De novo purine biosynthesis, PRPP + glutamine => IMP (module M00048, complete in this genome):
1. 5-Phospho-alpha-D-ribose 1-diphosphate + L-Glutamine <=> 5-Phosphoribosylamine. 5-Phosphoribosylamine + Diphosphate + L-Glutamate <=> L-Glutamine + 5-Phospho-alpha-D-ribose 1-diphosphate + H2O (R01072, EC 2.4.2.14). Catalysed by amidophosphoribosyltransferase: purF (JY391_07270).
2. 5-Phosphoribosylamine <=> 5'-Phosphoribosylglycinamide. ATP + 5-Phosphoribosylamine + Glycine <=> ADP + Orthophosphate + 5'-Phosphoribosylglycinamide (R04144, EC 6.3.4.13). Catalysed by phosphoribosylamine---glycine ligase: purD (JY391_21035).
3. 5'-Phosphoribosylglycinamide <=> 5'-Phosphoribosyl-N-formylglycinamide. 10-Formyltetrahydrofolate + 5'-Phosphoribosylglycinamide <=> Tetrahydrofolate + 5'-Phosphoribosyl-N-formylglycinamide (R04325, EC 2.1.2.2). Catalysed by phosphoribosylglycinamide formyltransferase 1: purN (JY391_06535). Alternatively: Formate + ATP + 5'-Phosphoribosylglycinamide <=> ADP + Orthophosphate + 5'-Phosphoribosyl-N-formylglycinamide (R06974, EC 6.3.1.21). Catalysed by phosphoribosylglycinamide formyltransferase 2: purT (JY391_13175).
4. 5'-Phosphoribosyl-N-formylglycinamide <=> 2-(Formamido)-N1-(5'-phosphoribosyl)acetamidine. ATP + 5'-Phosphoribosyl-N-formylglycinamide + L-Glutamine + H2O <=> ADP + Orthophosphate + 2-(Formamido)-N1-(5'-phosphoribosyl)acetamidine + L-Glutamate (R04463, EC 6.3.5.3). Catalysed by phosphoribosylformylglycinamidine synthase: purL (JY391_06265).
5. 2-(Formamido)-N1-(5'-phosphoribosyl)acetamidine <=> Aminoimidazole ribotide. ATP + 2-(Formamido)-N1-(5'-phosphoribosyl)acetamidine <=> ADP + Orthophosphate + Aminoimidazole ribotide (R04208, EC 6.3.3.1). Catalysed by phosphoribosylformylglycinamidine cyclo-ligase: purM (JY391_06540).
6. Aminoimidazole ribotide <=> 5-Carboxyamino-1-(5-phospho-D-ribosyl)imidazole. ATP + Aminoimidazole ribotide + HCO3- <=> ADP + Orthophosphate + 5-Carboxyamino-1-(5-phospho-D-ribosyl)imidazole (R07404, EC 6.3.4.18). Catalysed by 5-(carboxyamino)imidazole ribonucleotide synthase: purK (JY391_16150).
7. 5-Carboxyamino-1-(5-phospho-D-ribosyl)imidazole <=> 1-(5-Phospho-D-ribosyl)-5-amino-4-imidazolecarboxylate (R07405, EC 5.4.99.18). Catalysed by 5-(carboxyamino)imidazole ribonucleotide mutase: purE (JY391_16145).
8. 1-(5-Phospho-D-ribosyl)-5-amino-4-imidazolecarboxylate <=> 1-(5'-Phosphoribosyl)-5-amino-4-(N-succinocarboxamide)-imidazole. ATP + 1-(5-Phospho-D-ribosyl)-5-amino-4-imidazolecarboxylate + L-Aspartate <=> ADP + Orthophosphate + 1-(5'-Phosphoribosyl)-5-amino-4-(N-succinocarboxamide)-imidazole (R04591, EC 6.3.2.6). Catalysed by phosphoribosylaminoimidazole-succinocarboxamide synthase: purC (JY391_06655).
9. 1-(5'-Phosphoribosyl)-5-amino-4-(N-succinocarboxamide)-imidazole <=> 1-(5'-Phosphoribosyl)-5-amino-4-imidazolecarboxamide. 1-(5'-Phosphoribosyl)-5-amino-4-(N-succinocarboxamide)-imidazole <=> Fumarate + 1-(5'-Phosphoribosyl)-5-amino-4-imidazolecarboxamide (R04559, EC 4.3.2.2). Catalysed by adenylosuccinate lyase: purB (JY391_12710).
